# De Novo Triacylglycerol Biosynthesis TG(14:0/22:0/22:1(13Z)) (SMP0073043, PW074059)

Organism: Bos taurus
Category: Metabolic

## Steps
1. NADH + Dihydroxyacetone phosphate + Hydrogen Ion => NAD + Glycerol 3-phosphate; catalyst: Glycerol-3-phosphate dehydrogenase [NAD(+)], cytoplasmic (GPD1)
2. Tetradecanoyl-CoA + Glycerol 3-phosphate => Coenzyme A + LPA(14:0/0:0); catalyst: Dihydroxyacetone phosphate acyltransferase (GNPAT)
3. Transport: LPA(14:0/0:0) [Mitochondrial Outer Membrane] => LPA(14:0/0:0) [Endoplasmic Reticulum Membrane]
4. LPA(14:0/0:0) + Docosanoyl-CoA => Coenzyme A + PA(14:0/22:0); catalyst: 1-acyl-sn-glycerol-3-phosphate acyltransferase alpha (AGPAT1)
5. Water + PA(14:0/22:0) => DG(14:0/22:0/0:0) + Phosphate; catalyst: Lipin 1 (LPIN1)
6. DG(14:0/22:0/0:0) + Erucoyl-CoA => Coenzyme A + TG(14:0/22:0/22:1(13Z)); catalyst: Diacylglycerol O-acyltransferase 1 (DGAT1)

## Linked pathways
Glycolysis via Dihydroxyacetone phosphate

## Proteins
Glycerol-3-phosphate dehydrogenase [NAD(+)], cytoplasmic (GPD1, Q5EA88); Dihydroxyacetone phosphate acyltransferase (GNPAT, A4IF87); Lipin 1 (LPIN1, E1BPE8); Diacylglycerol O-acyltransferase 1 (DGAT1, Q8MK44); 1-acyl-sn-glycerol-3-phosphate acyltransferase alpha (AGPAT1, Q95JH2)

## Metabolites
Coenzyme A; DG(14:0/22:0/0:0); Dihydroxyacetone phosphate; Docosanoyl-CoA; Erucoyl-CoA; Glycerol 3-phosphate; Hydrogen Ion; LPA(14:0/0:0); NAD; NADH; PA(14:0/22:0); Phosphate; TG(14:0/22:0/22:1(13Z)); Tetradecanoyl-CoA; Water

## Summary
A triglyceride (TG, triacylglycerol, TAG, or triacylglyceride) is an ester derived from glycerol and three fatty acids. Triglycerides are the main constituents of body fat in humans and other animals, as well as vegetable fat. They are also present in the blood to enable the bidirectional transference of adipose fat and blood glucose from the liver, and are a major component of human skin oils (Wikipedia). De novo biosynthesis of triglycerides is also known as the phosphatidic acid pathway, and it is mainly associated with the liver and adipose tissue. All membrane-localized enzymes are coloured dark green in the image. First, dihydroxyacetone phosphate (or glycerone phosphate) from glycolysis is used by the cytosolic enzyme glycerol-3-phosphate dehydrogenase [NAD(+)] to synthesize sn-glycerol 3-phosphate. Second, the mitochondrial outer membrane enzyme glycerol-3-phosphate acyltransferase esterifies an acyl-group to the sn-1 position of sn-glycerol 3-phosphate to form 1-acyl-sn-glycerol 3-phosphate (lysophosphatidic acid or LPA). The next three steps are localized to the endoplasmic reticulum membrane. The enzyme 1-acyl-sn-glycerol-3-phosphate acyltransferase converts LPA into phosphatidic acid (1,2-diacyl-sn-glycerol 3-phosphate) by esterifying an acyl-group to the sn-2 position of the glycerol backbone. Next, magnesium-dependent phosphatidate phosphatase catalyzes the conversion of phosphatidic acid into diacylglycerol. Last, the enzyme diacylglycerol O-acyltransferase synthesizes triacylglycerol from diacylglycerol and a fatty acyl-CoA.